# Cardiolipin Biosynthesis CL(13:0/i-17:0/21:0/i-24:0) (SMP0272707)

Organism: Mus musculus
Category: Metabolite Pathway / Metabolic

## Description
Cardiolipin (CL) is an important component of the inner mitochondrial membrane where it constitutes about 20% of the total lipid composition. It is essential for the optimal function of numerous enzymes that are involved in mitochondrial energy metabolism (Wikipedia). Cardiolipin biosynthesis occurs mainly in the mitochondria, but there also exists an alternative synthesis route for CDP-diacylglycerol that takes place in the endoplasmic reticulum. This second route may supplement this pathway. All membrane-localized enzymes are coloured dark green in the image. First, dihydroxyacetone phosphate (or glycerone phosphate) from glycolysis is used by the cytosolic enzyme glycerol-3-phosphate dehydrogenase [NAD(+)] to synthesize sn-glycerol 3-phosphate. Second, the mitochondrial outer membrane enzyme glycerol-3-phosphate acyltransferase esterifies an acyl-group to the sn-1 position of sn-glycerol 3-phosphate to form 1-acyl-sn-glycerol 3-phosphate (lysophosphatidic acid or LPA). Third, the enzyme 1-acyl-sn-glycerol-3-phosphate acyltransferase converts LPA into phosphatidic acid (PA or 1,2-diacyl-sn-glycerol 3-phosphate) by esterifying an acyl-group to the sn-2 position of the glycerol backbone. PA is then transferred to the inner mitochondrial membrane to continue cardiolipin synthesis. Fourth, magnesium-dependent phosphatidate cytidylyltransferase catalyzes the conversion of PA into CDP-diacylglycerol. Fifth, CDP-diacylglycerol--glycerol-3-phosphate 3-phosphatidyltransferase synthesizes phosphatidylglycerophosphate (PGP). Sixth, phosphatidylglycerophosphatase and protein-tyrosine phosphatase dephosphorylates PGP to form phosphatidylglycerol (PG). Last, cardiolipin synthase catalyzes the synthesis of cardiolipin by transferring a phosphatidyl group from a second CDP-diacylglycerol to PG. It requires a divalent metal cation cofactor.

## References
PMID 3027100, PMID 3755721, PMID 3015943, PMID 1721057, PMID 16682971, PMID 16141072